Drug metabolism - other enzymes in an organism or community that the file does not name
Subsystem of 1496.3080.PATRIC.KEGGprot.bhi (csbl/cdifficile_diet_interactions), a genome-scale metabolic model of an organism or community that the file does not name. It holds 9 reactions and 14 genes.
The model file names no subsystems; reactions are grouped by the subsystem or pathway that their identifiers have in BiGG, VMH, KEGG or MetaCyc, so a group may be only a fragment of its pathway.
Identifiers like cdf:CD630_26910 are KEGG genes, often of other species, which seem to stand in for this genome's matching genes.

1. 6-Methylthiopurine 5'-Monophosphate Ribonucleotide:Diphosphate Phospho-D-Ribosyltransferase, EC 2.4.2.8
   6-Methylmercaptopurine + PRPP <-> 6-Methylthioinosine-5'-monophosphate + PPi + H+  (cytosol)
   Genes: cdf:CD630_26910 or cdc:CD196_3045

2. 6-Thioinosine 5'-Monophosphate:Diphosphate Phospho-D-Ribosyltransferase, EC 2.4.2.8
   Mercaptopurine + PRPP <-> 6-Thioinosine 5'-monophosphate + PPi + H+  (cytosol)
   Genes: cdf:CD630_26910 or cdc:CD196_3045

3. 6-thioinosine 5'-monophosphate:NAD+ oxidoreductase, EC 1.1.1.205
   H2O + NAD + 6-Thioinosine 5'-monophosphate <-> 6-Thioxanthine 5'-monophosphate + NADH + H+  (cytosol)
   Genes: mfs:MFS40622_0148 or cdf:CD630_23350 or mru:mru_1208 or mka:MK1600 or nir:NSED_00660

4. 6-Thioxanthine 5'-Monophosphate:L-Glutamine Amido-Ligase (Amp-Forming), EC 6.3.5.2
   H2O + ATP + L-Glutamine + 6-Thioxanthine 5'-monophosphate <-> 6-Thioguanosine monophosphate + PPi + AMP + L-Glutamate + 3 H+  (cytosol)
   Genes: cdf:CD630_01980

5. 6-Thioguanosine Monophosphate:Diphosphate Phospho-D-Ribosyltransferase, EC 2.4.2.8
   Thioguanine + PRPP <-> 6-Thioguanosine monophosphate + PPi + H+  (cytosol)
   Genes: cdf:CD630_26910 or cdc:CD196_3045

6. 5,6-dihydro-5-fluorouracil amidohydrolase, EC 3.5.2.2
   5-Fluorodihydrouracil + H2O <-> 2-Fluoro-3-ureidopropionic acid + H+  (cytosol)
   Genes: cdf:CD630_31780 or cdf:CD630_20830

7. 5-fluorouridine:phosphate alpha-D-ribosyltransferase, EC 2.4.2.3
   5-FU + Ribose 1-phosphate -> 5-Fluorouridine + Phosphate  (cytosol)
   Genes: spoa:EQM13_03920

8. ATP:5-fluorouridine 5'-phosphotransferase, EC 2.7.1.48
   5-Fluorouridine + ATP <-> 5-Fluorouridine monophosphate + ADP + H+  (cytosol)
   Genes: ial:IALB_0134 or cdf:CD630_05570

9. 5'-deoxy-5-fluorocytidine aminohydrolase, EC 3.5.4.5
   5'-Deoxy-5-fluorocytidine + H2O + H+ <-> Doxifluridine + NH3  (cytosol)
   Genes: cdf:CD630_24380